One subsystem of Path2Models BMID000000140281, a genome-scale metabolic model of Thermocrinis albus (strain DSM 14484 / JCM 11386 / HI 11/12): 23 reactions and 37 genes.
The model assigns no subsystems; reactions are grouped by the KEGG pathway of their KEGG reaction, so a group may be only a fragment of its pathway. Arrows are two-way because the pipeline did not curate directions.

1. oxalosuccinate carboxy-lyase (2-oxoglutarate-forming), EC 1.1.1.41, 1.1.1.42, 4.1.1.-
   H(+) + oxalatosuccinate(3-) <-> CO(2) + 2-oxoglutarate  (intracellular)
   Genes: Thal_0646 or MetaCyc_GHKY_664_MONOMER
   KEGG R00268

2. 2-oxoglutarate:ferredoxin oxidoreductase (decarboxylating), EC 1.2.7.3
   2 H(+) + CO(2) + 2 reduced ferredoxin + succinyl-CoA(5-) <-> CoA + 2 oxidized ferredoxin + 2-oxoglutarate  (intracellular)
   Genes: Thal_0665 or Thal_0666 or Thal_1190
   KEGG R01197

3. Isocitrate:NAD+ oxidoreductase (decarboxylating), EC 1.1.1.286, 1.1.1.41
   NAD(+) + isocitrate(3-) <-> NADH(2-) + CO(2) + 2-oxoglutarate  (intracellular)
   Genes: Thal_0646
   KEGG R00709

4. R00621, EC 1.2.4.2
   2 H(+) + 2-oxoglutarate + Thiamine diphosphate <-> CO(2) + 3-Carboxy-1-hydroxypropyl-ThPP  (intracellular)
   Genes: Thal_0665 or Thal_0666 or Thal_1190
   KEGG R00621

5. R03316, EC 1.2.4.2
   [Dihydrolipoyllysine-residue succinyltransferase] S-succinyldihydrolipoyllysine + Thiamine diphosphate <-> 3-Carboxy-1-hydroxypropyl-ThPP + Enzyme N6-(lipoyl)lysine  (intracellular)
   Genes: Thal_0665 or Thal_0666 or Thal_1190
   KEGG R03316

6. enzyme N6-(dihydrolipoyl)lysine:NAD+ oxidoreductase, EC 1.8.1.4
   H(+) + NADH(2-) + Enzyme N6-(lipoyl)lysine <-> dihydrolipoylprotein + NAD(+)  (intracellular)
   Genes: Thal_1190 or Thal_0665 or Thal_0666 or Thal_0660 or Thal_0661 or Thal_0662 or Thal_0663 or Thal_0791 or Thal_0792 or Thal_0793
   KEGG R07618

7. succinyl-CoA:enzyme N6-(dihydrolipoyl)lysine S-succinyltransferase, EC 2.3.1.61
   dihydrolipoylprotein + succinyl-CoA(5-) <-> CoA + [Dihydrolipoyllysine-residue succinyltransferase] S-succinyldihydrolipoyllysine  (intracellular)
   Genes: Thal_0665 or Thal_0666 or Thal_1190
   KEGG R02570

8. acetyl-CoA:enzyme N6-(dihydrolipoyl)lysine S-acetyltransferase, EC 2.3.1.12
   dihydrolipoylprotein + acetyl-CoA(4-) <-> CoA + [Dihydrolipoyllysine-residue acetyltransferase] S-acetyldihydrolipoyllysine  (intracellular)
   Genes: Thal_1190 or Thal_0660 or Thal_0661 or Thal_0662 or Thal_0663 or Thal_0791 or Thal_0792 or Thal_0793
   KEGG R02569

9. R03270, EC 1.2.4.1
   H(+) + [Dihydrolipoyllysine-residue acetyltransferase] S-acetyldihydrolipoyllysine + Thiamine diphosphate <-> 2-Hydroxyethyl-ThPP + Enzyme N6-(lipoyl)lysine  (intracellular)
   Genes: Thal_1190 or Thal_0660 or Thal_0661 or Thal_0662 or Thal_0663 or Thal_0791 or Thal_0792 or Thal_0793
   KEGG R03270

10. pyruvate:thiamin diphosphate acetaldehydetransferase (decarboxylating), EC 1.2.4.1, 2.2.1.6, 4.1.1.1
   H(+) + H(+) + pyruvate + Thiamine diphosphate <-> CO(2) + 2-Hydroxyethyl-ThPP  (intracellular)
   Genes: Thal_0953 or Thal_1586 or Thal_1190 or Thal_0660 or Thal_0661 or Thal_0662 or Thal_0663 or Thal_0791 or Thal_0792 or Thal_0793
   KEGG R00014

11. pyruvate:ferredoxin 2-oxidoreductase (CoA-acetylating), EC 1.2.7.-, 1.2.7.1
   H(+) + CO(2) + reduced ferredoxin + acetyl-CoA(4-) <-> CoA + oxidized ferredoxin + pyruvate  (intracellular)
   Genes: Thal_0660 or Thal_0661 or Thal_0662 or Thal_0663 or Thal_0791 or Thal_0792 or Thal_0793 or Thal_1190 or MetaCyc_GHKY_678_MONOMER or MetaCyc_GHKY_679_MONOMER or MetaCyc_GHKY_684_MONOMER or MetaCyc_GHKY_813_MONOMER or MetaCyc_GHKY_817_MONOMER
   KEGG R01196

12. Pyruvate:carbon-dioxide ligase (ADP-forming), EC 6.4.1.1
   pyruvate + ATP + bicarbonate <-> H(+) + oxaloacetate + ADP + phosphate  (intracellular)
   Genes: Thal_0267 or Thal_0268 or Thal_0937 or Thal_1305 or MetaCyc_GHKY_812_MONOMER
   KEGG R00344

13. (S)-malate:NAD+ oxidoreductase, EC 1.1.1.299, 1.1.1.37, 1.1.1.38
   H(+) + NADH(2-) + oxaloacetate <-> NAD(+) + (S)-malate  (intracellular)
   Genes: Thal_0684 or MetaCyc_GHKY_703_MONOMER
   KEGG R00342

14. (S)-malate hydro-lyase (fumarate-forming), EC 4.2.1.2
   H2O + fumarate(2-) <-> (S)-malate  (intracellular)
   Genes: Thal_0683 or Thal_1095 or MetaCyc_GHKY_702_MONOMER
   KEGG R01082

15. ATP:oxaloacetate carboxy-lyase (transphosphorylating;phosphoenolpyruvate-forming), EC 4.1.1.49
   CO(2) + ADP + phosphoenolpyruvate <-> ATP + oxaloacetate  (intracellular)
   KEGG R00341

16. acetyl-CoA:oxaloacetate C-acetyltransferase (thioester-hydrolysing), EC 2.3.3.1, 2.3.3.3, 4.1.3.7
   H2O + acetyl-CoA(4-) + oxaloacetate <-> H(+) + CoA + citrate  (intracellular)
   Genes: MetaCyc_GHKY_1499_MONOMER
   KEGG R00351

17. citrate hydro-lyase (cis-aconitate-forming), EC 4.2.1.3, 4.2.1.4
   H2O + cis-aconitate(3-) <-> citrate  (intracellular)
   Genes: Thal_0685 or MetaCyc_GHKY_704_MONOMER
   KEGG R01325

18. Isocitrate:NADP+ oxidoreductase, EC 1.1.1.42
   H(+) + oxalatosuccinate(3-) + NADPH <-> NADP(+) + isocitrate(3-)  (intracellular)
   Genes: Thal_0646
   KEGG R01899

19. isocitrate hydro-lyase (cis-aconitate-forming), EC 4.2.1.3
   H2O + cis-aconitate(3-) <-> isocitrate(3-)  (intracellular)
   Genes: Thal_0685
   KEGG R01900

20. Succinate:CoA ligase (ADP-forming), EC 6.2.1.4, 6.2.1.5
   ADP + phosphate + succinyl-CoA(5-) <-> CoA + succinate(2-) + ATP  (intracellular)
   Genes: Thal_1156 or Thal_1461
   KEGG R00405

21. Succinate:CoA ligase (GDP-forming), EC 6.2.1.4
   H(+) + CoA + succinate(2-) + GTP <-> GDP(2-) + phosphate + succinyl-CoA(5-)  (intracellular)
   Genes: Thal_1156 or Thal_1461
   KEGG R00432

22. Succinate:CoA ligase (IDP-forming), EC 6.2.1.4
   H(+) + phosphate + IDP + succinyl-CoA(5-) <-> CoA + succinate(2-) + ITP(3-)  (intracellular)
   Genes: Thal_1156 or Thal_1461
   KEGG R00727

23. Succinate:ubiquinone oxidoreductase, EC 1.3.5.1
   succinate(2-) + Ubiquinone <-> Ubiquinol + fumarate(2-)  (intracellular)
   Genes: Thal_0289 or Thal_1165 or Thal_1402
   KEGG R02164

Genes: Thal_1190, Thal_0665, Thal_0666, Thal_0660, Thal_0661, Thal_0662, Thal_0663, Thal_0791, Thal_0792, Thal_0793, MetaCyc_GHKY_678_MONOMER, MetaCyc_GHKY_679_MONOMER, MetaCyc_GHKY_684_MONOMER, MetaCyc_GHKY_813_MONOMER, MetaCyc_GHKY_817_MONOMER, Thal_1156, Thal_1461, Thal_0646, MetaCyc_GHKY_664_MONOMER, Thal_0683, Thal_1095, MetaCyc_GHKY_702_MONOMER, Thal_0685, MetaCyc_GHKY_704_MONOMER, Thal_0684, MetaCyc_GHKY_703_MONOMER, Thal_0267, Thal_0268, Thal_0937, Thal_1305, MetaCyc_GHKY_812_MONOMER, Thal_0953, Thal_1586, Thal_0289, Thal_1165, Thal_1402, MetaCyc_GHKY_1499_MONOMER

Subsystem: Citrate cycle (TCA cycle)